A KEGG organism pathway
Organism: Agaricus bisporus var. bisporus H97 (Eukaryotes > Fungi > Basidiomycetes > Agaricomycetes)
Genes are placed on KEGG's reference pathway by orthology. The organism may not use every step.

Reactions
  Leukotriene A4 => Leukotriene B4. Leukotriene A4 + H2O <=> Leukotriene B4 (R03057, EC 3.3.2.6). Catalysed by leukotriene-A4 hydrolase: AGABI2DRAFT_198496 (AGABI2DRAFT198496).
  Leukotriene C4 => Leukotriene D4. Leukotriene C4 + H2O <=> Leukotriene D4 + L-Glutamate (R09875, EC 3.4.19.14). Catalysed by gamma-glutamyltranspeptidase / glutathione hydrolase / leukotriene-C4 hydrolase: GGT1 (AGABI2DRAFT239353).
  14,15-EET => 14,15-DHET. 14,15-EET + H2O <=> 14,15-DHET (R07108, EC 3.3.2.10). Catalysed by soluble epoxide hydrolase / lipid-phosphate phosphatase: AGABI2DRAFT_78715 (AGABI2DRAFT78715), AGABI2DRAFT_189875 (AGABI2DRAFT189875), AGABI2DRAFT_184905 (AGABI2DRAFT184905).
  11,12-EET => 11,12-DHET. 11,12-EET + H2O <=> 11,12-DHET (R07109, EC 3.3.2.10). Catalysed by soluble epoxide hydrolase / lipid-phosphate phosphatase: AGABI2DRAFT_78715, AGABI2DRAFT_189875, AGABI2DRAFT_184905.
  8,9-EET => 8,9-DHET. 8,9-EET + H2O <=> 8,9-DHET (R07110, EC 3.3.2.10). Catalysed by soluble epoxide hydrolase / lipid-phosphate phosphatase: AGABI2DRAFT_78715, AGABI2DRAFT_189875, AGABI2DRAFT_184905.
  5,6-EET => 5,6-DHET. 5,6-EET + H2O <=> 5,6-DHET (R07111, EC 3.3.2.10). Catalysed by soluble epoxide hydrolase / lipid-phosphate phosphatase: AGABI2DRAFT_78715, AGABI2DRAFT_189875, AGABI2DRAFT_184905.

The pathway described above: Arachidonic acid metabolism - Agaricus bisporus var. bisporus H97
KEGG pathway abv00590
Class: Metabolism > Lipid metabolism
